AGORA 1.03 Schlesneria paludicola DSM 18645: Vitamin B12 metabolism
Organism: Schlesneria paludicola DSM 18645
14 reactions and 10 genes.

1. Cobinamide adenyltransferase, EC 2.5.1.17
   ATP + Cobinamide + H+ ⇌ Adenosyl cobinamide + triphosphate(5-)  (cytosol)
   Genes: g.24393.CDS.7832

2. Adenosyl cobinamide kinase, EC 2.7.1.156
   Adenosyl cobinamide + ATP → Adenosyl cobinamide phosphate + ADP + H+  (cytosol)
   Genes: g.24393.CDS.5392

3. Adenosyl cobinamide phosphate guanyltransferase, EC 2.7.7.62
   Adenosyl cobinamide phosphate + GTP + H+ → Adenosine-GDP-cobinamide + Diphosphate  (cytosol)
   Genes: unknown gene

4. Adenosylcobalamin 5-phosphate synthase, EC 2.7.8.26
   Adenosine-GDP-cobinamide + N1-(alpha-D-ribosyl)-5,6-dimethylbenzimidazole → Adenosylcobalamin + GMP + H+  (cytosol)
   Genes: unknown gene

5. Adenosyl cobinamide kinase (GTP)
   Adenosyl cobinamide + GTP → Adenosyl cobinamide phosphate + GDP + H+  (cytosol)
   Genes: g.24393.CDS.5392

6. precorrin-8X methylmutase, EC 5.4.99.60
   cobalt-precorrin 8 ⇌ Cobyrinate  (cytosol)
   Genes: g.24393.CDS.2407

7. cob(II)yrinic acid a,c-diamide reductase
   2 Cob(II)yrinate a,c diamide + NADH → 2 Cob(I)yrinate a,c diamide + H+ + NAD+  (cytosol)
   Genes: 1123242.3.peg.7132

8. cob(I)yrinic acid a,c-diamide adenosyltransferase, EC 2.5.1.17
   ATP + Cob(I)yrinate a,c diamide + H+ → Adenosyl cobyrinate diamide + triphosphate(5-)  (cytosol)
   Genes: 1123242.3.peg.7132

9. precorrin-8X methylmutase, EC 5.4.99.61
   H+ + Precorrin 8 → Hydrogenobyrinate  (cytosol)
   Genes: g.24393.CDS.2407

10. alpha-ribazole 5-phosphate phosphatase, EC 3.1.3.73
   N1-(5-Phospho-alpha-D-ribosyl)-5,6-dimethylbenzimidazole + H2O → phosphate + N1-(alpha-D-ribosyl)-5,6-dimethylbenzimidazole  (cytosol)
   Genes: g.24393.CDS.282

11. sirohydrochlorin cobaltochelatase, irreversible
   Co2+ + sirohydrochlorin → cobalt-precorrin 2 + H+  (cytosol)
   Genes: g.24393.CDS.1108 or g.24393.CDS.6128

12. S adenosyl L methionine uroporphyrinogen III C methyltransferase
   S-Adenosyl-L-methionine + Uroporphyrinogen III ⇌ S-Adenosyl-L-homocysteine + H+ + Precorrin 1  (cytosol)
   Genes: g.24393.CDS.4761

13. S adenosyl L methionine precorrin 1 C methyltransferase
   S-Adenosyl-L-methionine + Precorrin 1 ⇌ S-Adenosyl-L-homocysteine + dihydrosirohydrochlorin  (cytosol)
   Genes: g.24393.CDS.4761

14. sirohydrochlorin cobaltochelatase, EC 4.99.1.3
   Co2+ + dihydrosirohydrochlorin → cobalt-precorrin 2 + 3 H+  (cytosol)
   Genes: 1123242.3.peg.1232 or 1123242.3.peg.6576

Genes: g.24393.CDS.5392, g.24393.CDS.7832, g.24393.CDS.2407, 1123242.3.peg.7132, g.24393.CDS.4761, g.24393.CDS.282, 1123242.3.peg.1232, 1123242.3.peg.6576, g.24393.CDS.1108, g.24393.CDS.6128